One subsystem of AGORA 1.03 Bifidobacterium longum infantis 157F-NC, a genome-scale metabolic model of Bifidobacterium longum infantis 157F-NC: 3 reactions and 2 genes.

1. Arogenate dehydrogenase (NAD+)
   L-Arogenate + NAD+ <=> CO2 + NADH + L-tyrosine  (cytosol)
   Genes: 565040.3.peg.1290

2. Arogenate dehydrogenase (NADP+)
   L-Arogenate + NADP+ <=> CO2 + NADPH + L-tyrosine  (cytosol)
   Genes: 565040.3.peg.1290

3. Tyrosine Transaminase, EC 2.6.1.1, 2.6.1.5, 2.6.1.57
   2-Oxoglutarate + L-tyrosine <=> 3-(4-hydroxyphenyl)pyruvate + L-glutamate(1-)  (cytosol)
   Genes: 391904.8.peg.847

Subsystem: Tyrosine metabolism